Sphingolipid metabolism in Clostridium sp. CL-2 (metagenomic species pangenome msp_1820)
Subsystem of Gut microbiome atlas model msp_1820, a genome-scale metabolic model of Clostridium sp. CL-2 (metagenomic species pangenome msp_1820). It holds 5 reactions.
The model file names no subsystems; reactions are grouped by the subsystem or pathway that their identifiers have in BiGG, VMH, KEGG or MetaCyc, so a group may be only a fragment of its pathway.

1. Sphingomyelin cholinephosphohydrolase, EC 3.1.4.12
   H2O + Sphingomyelin -> Ceramide + Phosphocholine  (cytosol)

2. beta-D-Galactosyl-1,4-beta-D-glucosylceramide galactohydrolase, EC 3.2.1.23
   H2O + LacCer -> beta D-Galactose + Glucocerebroside  (cytosol)

3. Sulfatide sulfohydrolase, EC 3.1.6.1, 3.1.6.8
   H2O + Sulfatide -> Sulfate + H+ + Cerebroside  (cytosol)

4. beta-D-Galactosyl-1,4-beta-D-glucosylceramide galactohydrolase, EC 3.2.1.23
   H2O + LacCer -> Galactose + Glucocerebroside  (cytosol)

5. Digalactosylceramide galactohydrolase, EC 3.2.1.22
   H2O + Digalactosylceramide -> Galactose + Cerebroside  (cytosol)